Pathway: Metabolic pathways - Bordetella avium (part 6 of 7)
KEGG pathway bav01100
Organism: Bordetella avium (Prokaryotes > Bacteria > Betaproteobacteria > Bordetella)
Projected from a reference pathway through KEGG orthologs, so not all of it need apply to this organism.

Further reactions
  Pyruvate <=> Acetyl-CoA. Pyruvate + CoA + NAD+ <=> Acetyl-CoA + CO2 + NADH + H+ (R00209, EC 1.2.1.104). Catalysed by pyruvate dehydrogenase E1 component: aceE (BAV1201), aceE (BAV1663); dihydrolipoyl dehydrogenase: odhL, lpdA, BAV1972; pyruvate dehydrogenase E2 component (dihydrolipoyllysine-residue acetyltransferase): aceF (BAV1664).
  Pyruvate <=> (S)-Lactate. (S)-Lactate + NAD+ <=> Pyruvate + NADH + H+ (R00703, EC 1.1.1.27). Catalysed by L-lactate dehydrogenase: ldh (BAV3171).
  Pyruvate <=> L-Cysteine. L-Cysteine + H2O <=> Hydrogen sulfide + Pyruvate + Ammonia (R00782, EC 4.4.1.13). Catalysed by cysteine-S-conjugate beta-lyase: metC.
  L-Cystine <=> Thiocysteine. L-Cystine + H2O <=> Pyruvate + Ammonia + Thiocysteine (R02408, EC 4.4.1.13). Catalysed by cysteine-S-conjugate beta-lyase: metC.
  Pyruvate <=> D-Alanine. D-Alanine + 2-Oxoglutarate <=> Pyruvate + D-Glutamate (R01148, EC 2.6.1.21). Catalysed by D-alanine transaminase: dat.
  D-Alanine <=> D-Alanyl-D-alanine. ATP + 2 D-Alanine <=> ADP + Orthophosphate + D-Alanyl-D-alanine (R01150, EC 6.3.2.4). Catalysed by D-alanine-D-alanine ligase: ddlB (BAV2877).
  D-Alanine <=> O-D-Alanyl-poly(ribitol phosphate). ATP + D-Alanine + Poly(ribitol phosphate) <=> AMP + Diphosphate + O-D-Alanyl-poly(ribitol phosphate) (R02718, EC 6.1.1.13). Catalysed by D-alanine--poly(phosphoribitol) ligase subunit 1: dltA (BAV2987); D-alanine--poly(phosphoribitol) ligase subunit 2: BAV2991.
  Pyruvate <=> D-Alanine. D-Amino acid + Pyruvate <=> 2-Oxo acid + D-Alanine (R01344, EC 2.6.1.21). Catalysed by D-alanine transaminase: dat.
  Pyruvate <=> Mercaptopyruvate. Mercaptopyruvate + Thioredoxin <=> Hydrogen sulfide + Pyruvate + Thioredoxin disulfide (R03105, EC 2.8.1.2). Catalysed by thiosulfate/3-mercaptopyruvate sulfurtransferase: cysA (BAV1841), BAV2182.
  Pyruvate <=> Acetate. Pyruvate + Ubiquinone + H2O <=> Acetate + Ubiquinol + CO2 (R03145, EC 1.2.5.1). Catalysed by pyruvate dehydrogenase (quinone): poxB (BAV0728).
  L-Cysteine + [Enzyme]-cysteine <=> [Enzyme]-S-sulfanylcysteine. [Enzyme]-cysteine + L-Cysteine <=> [Enzyme]-S-sulfanylcysteine + L-Alanine (R07460, EC 2.8.1.7). Catalysed by cysteine desulfurase: iscS (BAV1508).
  3-Sulfino-L-alanine <=> Hypotaurine. 3-Sulfino-L-alanine <=> Hypotaurine + CO2 (R02466, EC 4.1.1.15). Catalysed by glutamate decarboxylase: gadA2.
  Taurine <=> L-Cysteate. L-Cysteate <=> Taurine + CO2 (R01682, EC 4.1.1.15). Catalysed by glutamate decarboxylase: gadA2.
  Phosphoenolpyruvate <=> Pyruvate. Nucleoside triphosphate + Pyruvate <=> NDP + Phosphoenolpyruvate (R02320, EC 2.7.1.40). Catalysed by pyruvate kinase: pykA.
  2-Oxoglutarate <=> Succinyl-CoA. 2-Oxoglutarate + CoA + NAD+ <=> Succinyl-CoA + CO2 + NADH + H+ (R08549, EC 1.2.1.105). Catalysed by 2-oxoglutarate dehydrogenase E1 component: sucA; dihydrolipoyl dehydrogenase: odhL, lpdA, BAV1972; 2-oxoglutarate dehydrogenase E2 component (dihydrolipoamide succinyltransferase): sucB.
  D-Glutamate <=> D-Glutamine. D-Glutamine + H2O <=> D-Glutamate + Ammonia (R01579, EC 3.5.1.2). Catalysed by glutaminase: glsA.
  (3S)-Citramalyl-CoA <=> Itaconyl-CoA. (3S)-Citramalyl-CoA <=> Itaconyl-CoA + H2O (R02491, EC 4.2.1.56). Catalysed by itaconyl-CoA hydratase / mesaconyl-C4 CoA hydratase: BAV0713.
  Succinate semialdehyde <=> 2,4-Dihydroxyhept-2-enedioate. Succinate semialdehyde + Pyruvate <=> 2,4-Dihydroxyhept-2-enedioate (R01647, EC 4.1.2.52). Catalysed by 4-hydroxy-2-oxoheptanedioate aldolase: hpaI (BAV0663), hpaI (BAV1261), hpcH (BAV2951).
  2-Hydroxy-2,4-pentadienoate <=> 2-Hydroxy-6-oxonona-2,4-diene-1,9-dioate. 2-Hydroxy-2,4-pentadienoate + Succinate <=> 2-Hydroxy-6-oxonona-2,4-diene-1,9-dioate + H2O (R02603, EC 3.7.1.14). Catalysed by 2-hydroxy-6-oxonona-2,4-dienedioate hydrolase: bphD.
  2-Methylpropanoyl-CoA <=> 2-Methylprop-2-enoyl-CoA. 2-Methylpropanoyl-CoA + Acceptor <=> 2-Methylprop-2-enoyl-CoA + Reduced acceptor (R02661, EC 1.3.8.7). Catalysed by acyl-CoA dehydrogenase: BAV0226, BAV0610, BAV3021.
  2-Methylprop-2-enoyl-CoA <=> (S)-3-Hydroxyisobutyryl-CoA. 2-Methylprop-2-enoyl-CoA + H2O <=> (S)-3-Hydroxyisobutyryl-CoA (R04224, EC 4.2.1.17). Catalysed by enoyl-CoA hydratase: BAV3222.
  (S)-3-Hydroxyisobutyrate <=> (S)-Methylmalonate semialdehyde. (S)-3-Hydroxyisobutyrate + NAD+ <=> (S)-Methylmalonate semialdehyde + NADH + H+ (R05066, EC 1.1.1.31). Catalysed by 3-hydroxyisobutyrate dehydrogenase: BAV1034, mmsB (BAV1760).
  (S)-Methylmalonate semialdehyde <=> Propanoyl-CoA. (S)-Methylmalonate semialdehyde + CoA + NAD+ <=> Propanoyl-CoA + CO2 + NADH + H+ (R00935, EC 1.2.1.27). Catalysed by malonate-semialdehyde dehydrogenase (acetylating) / methylmalonate-semialdehyde dehydrogenase: mmsA, BAV1141.
  (S)-Methylmalonate semialdehyde <=> L-3-Aminoisobutanoate. L-Alanine + (S)-Methylmalonate semialdehyde <=> Pyruvate + L-3-Aminoisobutanoate (R04187, EC 2.6.1.18). Catalysed by beta-alanine--pyruvate transaminase: BAV0504.
  (S)-Methylmalonate semialdehyde <=> L-3-Aminoisobutanoate. L-3-Aminoisobutanoate + 2-Oxoglutarate <=> (S)-Methylmalonate semialdehyde + L-Glutamate (R04188, EC 2.6.1.22). Catalysed by 4-aminobutyrate aminotransferase / (S)-3-amino-2-methylpropionate transaminase / 5-aminovalerate transaminase: goaG1.
  D-Phenylalanine <=> Phenylpyruvate. D-Phenylalanine + H2O + Quinone <=> Phenylpyruvate + Ammonia + Hydroquinone (R01374, EC 1.4.5.1). Catalysed by D-amino-acid dehydrogenase: dadA1 (BAV0960), dadA2 (BAV2005), dadA3 (BAV2030), dadA4 (BAV2366).
  Phenylpyruvate <=> 2-Hydroxyphenylacetate. Phenylpyruvate + Oxygen <=> 2-Hydroxyphenylacetate + CO2 (R01372, EC 1.13.11.27). Catalysed by 4-hydroxyphenylpyruvate dioxygenase: bllY.
  D-Phenylalanine <=> Phenylpyruvate. D-Phenylalanine + 2-Oxoglutarate <=> Phenylpyruvate + D-Glutamate (R01582, EC 2.6.1.21). Catalysed by D-alanine transaminase: dat.
  2-Phenylacetamide <=> Phenylacetic acid. 2-Phenylacetamide + H2O <=> Phenylacetic acid + Ammonia (R02540, EC 3.5.1.4). Catalysed by amidase: BAV0996, BAV2498.
  2,5-Dihydroxybenzoate <=> Maleylpyruvate. 2,5-Dihydroxybenzoate + Oxygen <=> Maleylpyruvate (R02656, EC 1.13.11.4). Catalysed by gentisate 1,2-dioxygenase: phnG (BAV0613), nagI (BAV1782), BAV1915.
  3-Fumarylpyruvate <=> Fumarate + Pyruvate. 3-Fumarylpyruvate + H2O <=> Fumarate + Pyruvate (R01085, EC 3.7.1.20). Catalysed by fumarylpyruvate hydrolase: nagK (BAV1783), BAV2295.
  L-Phenylalanine <=> 2-Phenylacetamide. L-Phenylalanine + Oxygen <=> 2-Phenylacetamide + CO2 (R00698, EC 1.11.1.21). Catalysed by catalase-peroxidase: katG (BAV3417).
  4-Coumaryl alcohol <=> p-Hydroxyphenyl lignin (R04007, EC 1.11.1.21). Catalysed by catalase-peroxidase: katG.
  Coniferyl alcohol <=> Guaiacyl lignin (R02596, EC 1.11.1.21). Catalysed by catalase-peroxidase: katG.
  Sinapyl alcohol <=> Syringyl lignin (R03919, EC 1.11.1.21). Catalysed by catalase-peroxidase: katG.
  Itaconate <=> Itaconyl-CoA. ATP + Itaconate + CoA <=> ADP + Orthophosphate + Itaconyl-CoA (R02404, EC 6.2.1.5). Catalysed by succinyl-CoA synthetase alpha subunit: sucD; succinyl-CoA synthetase beta subunit: sucC.
  2-Aminomuconate <=> gamma-Oxalocrotonate. 2-Aminomuconate + H2O <=> gamma-Oxalocrotonate + Ammonia (R03887, EC 3.5.99.5). Catalysed by 2-aminomuconate deaminase: amnE (BAV0553).
  GTP <=> Guanosine 3'-diphosphate 5'-triphosphate. ATP + GTP <=> AMP + Guanosine 3'-diphosphate 5'-triphosphate (R00429, EC 2.7.6.5). Catalysed by GTP pyrophosphokinase: relA (BAV1100); GTP diphosphokinase / guanosine-3',5'-bis(diphosphate) 3'-diphosphatase: spoT (BAV1957).
  Guanosine 3'-diphosphate 5'-triphosphate <=> Guanosine 3',5'-bis(diphosphate). Guanosine 3'-diphosphate 5'-triphosphate + H2O <=> Guanosine 3',5'-bis(diphosphate) + Orthophosphate (R03409, EC 3.6.1.11, 3.6.1.40). Catalysed by exopolyphosphatase / guanosine-5'-triphosphate,3'-diphosphate pyrophosphatase: ppx (BAV0935).
  Guanosine 3',5'-bis(diphosphate) <=> GDP. Guanosine 3',5'-bis(diphosphate) + H2O <=> GDP + Diphosphate (R00336, EC 3.1.7.2). Catalysed by GTP diphosphokinase / guanosine-3',5'-bis(diphosphate) 3'-diphosphatase: spoT.
  GDP <=> GTP. GTP + Pyruvate <=> GDP + Phosphoenolpyruvate (R00430, EC 2.7.1.40). Catalysed by pyruvate kinase: pykA.
  Xanthosine 5'-phosphate <=> Xanthosine. Xanthosine 5'-phosphate + H2O <=> Xanthosine + Orthophosphate (R02719, EC 3.1.3.5). Catalysed by 5'-nucleotidase: BAV0323; 5'/3'-nucleotidase: surE.
  dGTP <=> dGMP. dGTP + H2O <=> dGMP + Diphosphate (R01855, EC 3.6.1.-). Catalysed by XTP/dITP diphosphohydrolase: BAV1933.
  dGTP <=> Deoxyguanosine. dGTP + H2O <=> Deoxyguanosine + Triphosphate (R01856, EC 3.1.5.1). Catalysed by dGTPase: BAV0075.
  Deoxyguanosine <=> dGMP. dGMP + H2O <=> Deoxyguanosine + Orthophosphate (R01968, EC 3.1.3.5). Catalysed by 5'-nucleotidase: BAV0323; 5'/3'-nucleotidase: surE.
  Dihydrofolate <=> Folate. Dihydrofolate + NAD+ <=> Folate + NADH + H+ (R02235, EC 1.5.1.3). Catalysed by dihydrofolate reductase: folA.
  Folate <=> Tetrahydrofolate. Tetrahydrofolate + 2 NAD+ <=> Folate + 2 NADH + 2 H+ (R00937, EC 1.5.1.3). Catalysed by dihydrofolate reductase: folA.
  Tetrahydrofolate <=> 10-Formyltetrahydrofolate. 10-Formyltetrahydrofolate + H2O <=> Formate + Tetrahydrofolate (R00944, EC 3.5.1.10). Catalysed by formyltetrahydrofolate deformylase: purU (BAV2820).
  Tetrahydrofolate <=> 10-Formyltetrahydrofolate. L-Methionyl-tRNA + 10-Formyltetrahydrofolate <=> Tetrahydrofolate + N-Formylmethionyl-tRNA (R03940, EC 2.1.2.9). Catalysed by methionyl-tRNA formyltransferase: fmt (BAV0203).
  Tetrahydrofolate <=> 5,10-Methenyltetrahydrofolate. 5'-Phosphoribosylglycinamide + 5,10-Methenyltetrahydrofolate + H2O <=> 5'-Phosphoribosyl-N-formylglycinamide + Tetrahydrofolate (R04326, EC 2.1.2.2). Catalysed by phosphoribosylglycinamide formyltransferase 1: purN.
  Folate <=> Tetrahydrofolate. Tetrahydrofolate + 2 NADP+ <=> Folate + 2 NADPH + 2 H+ (R00940, EC 1.5.1.3). Catalysed by dihydrofolate reductase: folA.
  Dihydrofolate <=> Folate. Dihydrofolate + NADP+ <=> Folate + NADPH + H+ (R02236, EC 1.5.1.3). Catalysed by dihydrofolate reductase: folA.
  L-Methionine <=> Methanethiol. O-Acetyl-L-homoserine + Methanethiol <=> L-Methionine + Acetate (R00651, EC 2.5.1.49). Catalysed by O-acetylhomoserine (thiol)-lyase: cysD1 (BAV0639), BAV2122, cysD2 (BAV2830).
  Thiosulfate <=> Sulfite. Thiosulfate + Cyanide ion <=> Sulfite + Thiocyanate (R01931, EC 2.8.1.1). Catalysed by thiosulfate/3-mercaptopyruvate sulfurtransferase: cysA, BAV2182.
  P1,P4-Bis(5'-adenosyl)tetraphosphate <=> ADP. P1,P4-Bis(5'-adenosyl)tetraphosphate + H2O <=> 2 ADP (R00125, EC 3.6.1.41). Catalysed by bis(5'-nucleosyl)-tetraphosphatase (symmetrical): apaH (BAV3007).
  AMP <=> Adenine. AMP + H2O <=> Adenine + D-Ribose 5-phosphate (R00182, EC 3.2.2.4). Catalysed by AMP nucleosidase: amn (BAV1952).
  AMP <=> Adenosine. ATP + Adenosine <=> ADP + AMP (R00185, EC 2.7.1.20). Catalysed by adenosine kinase: adoK (BAV2993).
  Adenosine <=> Adenine. Adenosine + Orthophosphate <=> Adenine + alpha-D-Ribose 1-phosphate (R01561, EC 2.4.2.1). Catalysed by purine-nucleoside/S-methyl-5'-thioadenosine phosphorylase / adenosine deaminase: BAV1220.
  AMP <=> Adenine. AMP + Diphosphate <=> Adenine + 5-Phospho-alpha-D-ribose 1-diphosphate (R00190, EC 2.4.2.7). Catalysed by adenine phosphoribosyltransferase: apt (BAV3106).
  3',5'-Cyclic AMP <=> AMP. 3',5'-Cyclic AMP + H2O <=> AMP (R00191, EC 3.1.4.53). Catalysed by 3',5'-cyclic-AMP phosphodiesterase: cpdA (BAV3284), BAV3358.
  dATP <=> dADP. dATP + Pyruvate <=> dADP + Phosphoenolpyruvate (R01138, EC 2.7.1.40). Catalysed by pyruvate kinase: pykA.
  dADP <=> dAMP. ATP + dAMP <=> ADP + dADP (R01547, EC 2.7.4.3). Catalysed by adenylate kinase: adk.
  dAMP <=> Deoxyadenosine. dAMP + H2O <=> Deoxyadenosine + Orthophosphate (R02088, EC 3.1.3.5). Catalysed by 5'-nucleotidase: BAV0323; 5'/3'-nucleotidase: surE.
  Methanesulfonic acid <=> Sulfite. Methanesulfonic acid + Reduced FMN + Oxygen <=> FMN + Sulfite + H2O + Formaldehyde (R10206, EC 1.14.14.34, 1.14.14.5). Catalysed by FMN reductase: ssuE (BAV1843).
  L-Methionine <=> L-Methionine S-oxide. L-Methionine + Thioredoxin disulfide + H2O <=> L-Methionine S-oxide + Thioredoxin (R02025, EC 1.8.4.14). Catalysed by L-methionine (R)-S-oxide reductase: BAV0109.
  Cob(I)yrinate a,c diamide <=> Adenosyl cobyrinate a,c diamide. Cob(I)yrinate a,c diamide + ATP <=> Adenosyl cobyrinate a,c diamide + Triphosphate (R05220, EC 2.5.1.17). Catalysed by cob(I)alamin adenosyltransferase: meaD.
  1-(5'-Phosphoribosyl)-5-amino-4-imidazolecarboxamide <=> 5-Amino-4-imidazolecarboxyamide. 1-(5'-Phosphoribosyl)-5-amino-4-imidazolecarboxamide + Diphosphate <=> 5-Amino-4-imidazolecarboxyamide + 5-Phospho-alpha-D-ribose 1-diphosphate (R04378, EC 2.4.2.7). Catalysed by adenine phosphoribosyltransferase: apt.
  Hypoxanthine <=> Adenine. Adenine + H2O <=> Hypoxanthine + Ammonia (R01244, EC 3.5.4.2). Catalysed by adenine deaminase: add (BAV0774).
  Dimethylallyl diphosphate <=> tRNA containing 6-isopentenyladenosine. Dimethylallyl diphosphate + tRNA adenine <=> Diphosphate + tRNA containing 6-isopentenyladenosine (R01122, EC 2.5.1.75). Catalysed by tRNA dimethylallyltransferase: miaA (BAV0724).
  D-Fructose 1-phosphate <=> Glycerone phosphate. D-Fructose 1-phosphate <=> Glycerone phosphate + D-Glyceraldehyde (R02568, EC 4.1.2.13). Catalysed by fructose-bisphosphate aldolase, class II: fba.
  D-Mannose <=> D-Mannose 6-phosphate. Protein N(pi)-phospho-L-histidine + D-Mannose <=> Protein histidine + D-Mannose 6-phosphate (R02630, EC 2.7.1.191). Catalysed by mannose PTS system EIIA component: BAV1396.
  CTP <=> CMP. CTP + H2O <=> CMP + Diphosphate (R00515, EC 3.6.1.-). Catalysed by nucleoside triphosphate pyrophosphatase: BAV2213.
  CMP <=> Cytidine. CMP + H2O <=> Cytidine + Orthophosphate (R00511, EC 3.1.3.5). Catalysed by 5'-nucleotidase: BAV0323; 5'/3'-nucleotidase: surE.
  Uracil <=> Cytosine. Cytosine + H2O <=> Uracil + Ammonia (R00974, EC 3.5.4.1). Catalysed by cytosine/creatinine deaminase: codA (BAV3399).
  CDP <=> CMP. ATP + CMP <=> ADP + CDP (R00512, EC 2.7.4.25). Catalysed by CMP/dCMP kinase: cmk (BAV1353).
  dCTP <=> dUTP. dCTP + H2O <=> dUTP + Ammonia (R02325, EC 3.5.4.13). Catalysed by dCTP deaminase: dcd (BAV0477).
  dUDP <=> dUMP. ATP + dUMP <=> ADP + dUDP (R02098, EC 2.7.4.9). Catalysed by dTMP kinase: tmk.
  D-Lysine <=> 6-Amino-2-oxohexanoate. D-Lysine + 2-Oxo acid <=> 6-Amino-2-oxohexanoate + D-Amino acid (R02851, EC 2.6.1.21). Catalysed by D-alanine transaminase: dat.
  D-Serine <=> Pyruvate. D-Serine <=> Pyruvate + Ammonia (R00221, EC 4.3.1.18). Catalysed by D-serine dehydratase: dsd (BAV2693).
  L-Serine <=> Dehydroalanine. L-Serine <=> Dehydroalanine + H2O (R00590, EC 4.3.1.17). Catalysed by L-serine dehydratase: tdcG.
  L-Serine <=> 5,10-Methylenetetrahydromethanopterin. L-Serine + 5,6,7,8-Tetrahydromethanopterin <=> 5,10-Methylenetetrahydromethanopterin + Glycine + H2O (R09099, EC 2.1.2.1). Catalysed by glycine hydroxymethyltransferase: glyA.
  D-Glycerate <=> 2-Hydroxy-3-oxopropanoate. D-Glycerate + NAD+ <=> 2-Hydroxy-3-oxopropanoate + NADH + H+ (R01745, EC 1.1.1.60). Catalysed by 2-hydroxy-3-oxopropionate reductase: glxR (BAV2903).
  D-Glycerate <=> 2-Hydroxy-3-oxopropanoate. D-Glycerate + NADP+ <=> 2-Hydroxy-3-oxopropanoate + NADPH + H+ (R01747, EC 1.1.1.60). Catalysed by 2-hydroxy-3-oxopropionate reductase: glxR.
  N-Acetyl-D-glucosamine <=> N-Acetyl-alpha-D-glucosamine 1-phosphate. N-Acetyl-D-glucosamine + ATP <=> N-Acetyl-alpha-D-glucosamine 1-phosphate + ADP (R08968, EC 2.7.1.162, 2.7.1.-). Catalysed by N-acetylmuramate 1-kinase: BAV0693.
  Chitobiose <=> N-Acetyl-D-glucosamine. Chitobiose + H2O <=> 2 N-Acetyl-D-glucosamine (R00022, EC 3.2.1.52). Catalysed by beta-N-acetylhexosaminidase: nagZ (BAV2457).
  Uroporphyrinogen I <=> Coproporphyrinogen I. Uroporphyrinogen I <=> Coproporphyrinogen I + 4 CO2 (R04972, EC 4.1.1.37). Catalysed by uroporphyrinogen decarboxylase: hemE.
  Heme <=> Heme O. Heme + H2O + trans,trans-Farnesyl diphosphate <=> Heme O + Diphosphate (R07411, EC 2.5.1.141). Catalysed by heme o synthase: cyoE (BAV3280).
  Heme O <=> Heme A. Heme O + H2O + 2 Acceptor <=> Heme A + 2 Reduced acceptor (R07412, EC 1.17.99.9). Catalysed by heme a synthase: BAV3281.
  Hydroxyproline <=> L-1-Pyrroline-3-hydroxy-5-carboxylate. Hydroxyproline + NAD+ <=> L-1-Pyrroline-3-hydroxy-5-carboxylate + NADH + H+ (R03291, EC 1.5.1.2). Catalysed by pyrroline-5-carboxylate reductase: proC.
  Hydroxyproline <=> L-1-Pyrroline-3-hydroxy-5-carboxylate. Hydroxyproline + NADP+ <=> L-1-Pyrroline-3-hydroxy-5-carboxylate + NADPH + H+ (R03293, EC 1.5.1.2). Catalysed by pyrroline-5-carboxylate reductase: proC.
  alpha-D-Ribose 1-phosphate <=> D-Ribose 5-phosphate (R01057, EC 5.4.2.2). Catalysed by phosphomannomutase / phosphoglucomutase: pgm.
  UMP <=> UTP. UTP + H2O <=> UMP + Diphosphate (R00662, EC 3.6.1.-). Catalysed by nucleoside triphosphate pyrophosphatase: BAV2213.
  UMP <=> Uridine. UMP + H2O <=> Uridine + Orthophosphate (R00963, EC 3.1.3.5). Catalysed by 5'-nucleotidase: BAV0323; 5'/3'-nucleotidase: surE.
  UMP <=> Uracil. UMP + Diphosphate <=> Uracil + 5-Phospho-alpha-D-ribose 1-diphosphate (R00966, EC 2.4.2.9). Catalysed by uracil phosphoribosyltransferase: upp (BAV0847).
  Thiamin diphosphate <=> Thiamin monophosphate. Thiamin diphosphate + H2O <=> Thiamin monophosphate + Orthophosphate (R00615, EC 3.6.1.-). Catalysed by ribosome biogenesis GTPase / thiamine phosphate phosphatase: engC.
  Thiamin diphosphate <=> Thiamin triphosphate. Thiamin diphosphate + ADP <=> Thiamin triphosphate + AMP (R11319, EC 2.7.4.3). Catalysed by adenylate kinase: adk.
  1-Phosphatidyl-D-myo-inositol <=> Inositol 1-phosphate. 1-Phosphatidyl-D-myo-inositol + H2O <=> Inositol 1-phosphate + 1,2-Diacyl-sn-glycerol (R03332, EC 3.1.4.3). Catalysed by phospholipase C: plcN1 (BAV1084), plcN2 (BAV1803).
  Inositol 1-phosphate <=> myo-Inositol. Inositol 1-phosphate + H2O <=> myo-Inositol + Orthophosphate (R01185, EC 3.1.3.25). Catalysed by myo-inositol-1(or 4)-monophosphatase: suhB2, suhB3.
  2-Polyprenyl-6-methoxyphenol <=> 2-Polyprenyl-6-methoxy-1,4-benzoquinone. 2-Polyprenyl-6-methoxyphenol + Oxygen <=> 2-Polyprenyl-6-methoxy-1,4-benzoquinone + H2O (R08773, EC 1.14.13.-). Catalysed by 2-octaprenyl-6-methoxyphenol hydroxylase: ubiH.
  2-Polyprenyl-6-methoxy-1,4-benzoquinone <=> 2-Polyprenyl-3-methyl-6-methoxy-1,4-benzoquinone. 2-Polyprenyl-6-methoxy-1,4-benzoquinone + S-Adenosyl-L-methionine <=> 2-Polyprenyl-3-methyl-6-methoxy-1,4-benzoquinone + S-Adenosyl-L-homocysteine (R08774). Catalysed by demethylmenaquinone methyltransferase / 2-methoxy-6-polyprenyl-1,4-benzoquinol methylase: ubiE.
  2-Polyprenyl-3-methyl-6-methoxy-1,4-benzoquinone <=> 2-Polyprenyl-3-methyl-5-hydroxy-6-methoxy-1,4-benzoquinone. 2-Polyprenyl-3-methyl-6-methoxy-1,4-benzoquinone + Reduced acceptor + Oxygen <=> 2-Polyprenyl-3-methyl-5-hydroxy-6-methoxy-1,4-benzoquinone + Acceptor + H2O (R08775, EC 1.14.13.-). Catalysed by 3-demethoxyubiquinol 3-hydroxylase: BAV0509.
  Links Ubiquinol and Ubiquinone. 2 Ubiquinol + Oxygen + 4 H+ <=> 2 Ubiquinone + 2 H2O + 4 H+ (R11325, EC 7.1.1.7). Catalysed by cytochrome bd ubiquinol oxidase subunit I: cydA1 (BAV0991), BAV2786, cydA2 (BAV3111); cytochrome bd ubiquinol oxidase subunit II: cydB1 (BAV0992), BAV2785, cydB2 (BAV3110).
  Links Ubiquinol and Ubiquinone. 2 Ubiquinol + Oxygen + 8 H+ <=> 2 Ubiquinone + 2 H2O + 8 H+ (R11335, EC 7.1.1.3). Catalysed by cytochrome o ubiquinol oxidase subunit II: cyoA (BAV0784); cytochrome o ubiquinol oxidase subunit I: cyoB (BAV0785).
  meso-2,6-Diaminoheptanedioate <=> UDP-N-acetylmuramoyl-L-alanyl-gamma-D-glutamyl-meso-2,6-diaminopimelate. ATP + UDP-N-acetylmuramoyl-L-alanyl-D-glutamate + meso-2,6-Diaminoheptanedioate <=> ADP + Orthophosphate + UDP-N-acetylmuramoyl-L-alanyl-gamma-D-glutamyl-meso-2,6-diaminopimelate (R02788, EC 6.3.2.13). Catalysed by MurE/MurF fusion protein: murE (BAV2883).
  UDP-N-acetylmuramoyl-L-alanyl-gamma-D-glutamyl-meso-2,6-diaminopimelate <=> UDP-N-acetylmuramoyl-L-alanyl-D-glutamyl-6-carboxy-L-lysyl-D-alanyl-D-alanine. ATP + UDP-N-acetylmuramoyl-L-alanyl-gamma-D-glutamyl-meso-2,6-diaminopimelate + D-Alanyl-D-alanine <=> ADP + Orthophosphate + UDP-N-acetylmuramoyl-L-alanyl-D-glutamyl-6-carboxy-L-lysyl-D-alanyl-D-alanine (R04617, EC 6.3.2.10). Catalysed by MurE/MurF fusion protein: murE.
  UDP-N-acetylmuramoyl-L-alanyl-D-glutamyl-6-carboxy-L-lysyl-D-alanyl-D-alanine <=> Undecaprenyl-diphospho-N-acetylmuramoyl-L-alanyl-D-glutamyl-meso-2,6-diaminopimeloyl-D-alanyl-D-alanine. UDP-N-acetylmuramoyl-L-alanyl-D-glutamyl-6-carboxy-L-lysyl-D-alanyl-D-alanine + di-trans,poly-cis-Undecaprenyl phosphate <=> UMP + Undecaprenyl-diphospho-N-acetylmuramoyl-L-alanyl-D-glutamyl-meso-2,6-diaminopimeloyl-D-alanyl-D-alanine (R05630, EC 2.7.8.13). Catalysed by phospho-N-acetylmuramoyl-pentapeptide-transferase: murX (BAV2882).
  Undecaprenyl-diphospho-N-acetylmuramoyl-L-alanyl-D-glutamyl-meso-2,6-diaminopimeloyl-D-alanyl-D-alanine <=> Undecaprenyl-diphospho-N-acetylmuramoyl-(N-acetylglucosamine)-L-alanyl-D-glutamyl-meso-2,6-diaminopimeloyl-D-alanyl-D-alanine. Undecaprenyl-diphospho-N-acetylmuramoyl-L-alanyl-D-glutamyl-meso-2,6-diaminopimeloyl-D-alanyl-D-alanine + UDP-N-acetyl-alpha-D-glucosamine <=> Undecaprenyl-diphospho-N-acetylmuramoyl-(N-acetylglucosamine)-L-alanyl-D-glutamyl-meso-2,6-diaminopimeloyl-D-alanyl-D-alanine + UDP (R05032, EC 2.4.1.227). Catalysed by UDP-N-acetylglucosamine--N-acetylmuramyl-(pentapeptide) pyrophosphoryl-undecaprenol N-acetylglucosamine transferase: murG (BAV2879).
  UDP-glucose <=> Cellulose. UDP-glucose + Cellulose <=> UDP + Cellulose (R02889, EC 2.4.1.12). Catalysed by cellulose synthase (UDP-forming): wssB (BAV2631).
  (Indol-3-yl)acetamide <=> Indole-3-acetate. (Indol-3-yl)acetamide + H2O <=> Indole-3-acetate + Ammonia (R03096, EC 3.5.1.4). Catalysed by amidase: BAV0996, BAV2498.
  4-Hydroxybenzoyl-CoA <=> 4-Hydroxybenzoate. 4-Hydroxybenzoyl-CoA + H2O <=> 4-Hydroxybenzoate + CoA (R01301, EC 3.1.2.23). Catalysed by 4-hydroxybenzoyl-CoA thioesterase: BAV3019.
  Phenylacetyl-CoA <=> Phenylacetic acid. Phenylacetyl-CoA + H2O <=> Phenylacetic acid + CoA (R09840, EC 3.1.2.-). Catalysed by acyl-CoA thioesterase: paaI (BAV1387).
  3-Oxoadipyl-CoA <=> 3-Oxoadipate. Succinyl-CoA + 3-Oxoadipate <=> Succinate + 3-Oxoadipyl-CoA (R02990, EC 2.8.3.6). Catalysed by 3-oxoadipate CoA-transferase, alpha subunit: catI (BAV0309); 3-oxoadipate CoA-transferase, beta subunit: catJ (BAV0308).
  L-Formylkynurenine <=> Formylanthranilate. L-Formylkynurenine + H2O <=> Formylanthranilate + L-Alanine (R03936, EC 3.7.1.3). Catalysed by kynureninase: BAV0201.
  Formylanthranilate <=> Anthranilate. Formylanthranilate + H2O <=> Formate + Anthranilate (R00988, EC 3.5.1.9). Catalysed by arylformamidase: BAV2831; arylformamidase: BAV2406.
  Anthranilate <=> L-Kynurenine. L-Kynurenine + H2O <=> Anthranilate + L-Alanine (R00987, EC 3.7.1.3). Catalysed by kynureninase: BAV0201.
  3-Hydroxyanthranilate <=> Cinnavalininate. 2 3-Hydroxyanthranilate + 4 Oxygen <=> Cinnavalininate + 2 Superoxide + 2 Hydrogen peroxide + 2 H+ (R02670, EC 1.11.1.21, 1.11.1.6). Catalysed by catalase: katB (BAV0445); catalase-peroxidase: katG.
  Nicotinate D-ribonucleotide <=> Nicotinate. Nicotinate D-ribonucleotide + Diphosphate + ADP + Orthophosphate <=> Nicotinate + 5-Phospho-alpha-D-ribose 1-diphosphate + ATP + H2O + H+ (R01724, EC 6.3.4.21). Catalysed by nicotinate phosphoribosyltransferase: pncB (BAV1096).
  Nicotinate <=> Nicotinamide. Nicotinamide + H2O <=> Nicotinate + Ammonia (R01268, EC 3.5.1.19). Catalysed by nicotinamidase/pyrazinamidase: pncA (BAV2136).
  Nicotinate D-ribonucleotide <=> Deamino-NAD+. Deamino-NAD+ + H2O <=> AMP + Nicotinate D-ribonucleotide (R03004, EC 3.6.1.22). Catalysed by NAD+ diphosphatase: nudC (BAV2947).
  Nicotinate D-ribonucleotide <=> Nicotinate D-ribonucleoside. Nicotinate D-ribonucleotide + H2O <=> Nicotinate D-ribonucleoside + Orthophosphate (R03346, EC 3.1.3.5). Catalysed by 5'-nucleotidase: BAV0323; 5'/3'-nucleotidase: surE.
  NAD+ <=> NADP+. ATP + NAD+ <=> ADP + NADP+ (R00104, EC 2.7.1.23). Catalysed by NAD+ kinase: nadK (BAV2722).
  NAD+ <=> NADP+. NADPH + NAD+ + H+ <=> NADP+ + NADH + H+ (R13176, EC 7.1.1.1). Catalysed by proton-translocating NAD(P)+ transhydrogenase subunit alpha: pntAB (BAV2147); proton-translocating NAD(P)+ transhydrogenase subunit beta: pntB (BAV2148).
  dGDP <=> dGTP. dGTP + Pyruvate <=> dGDP + Phosphoenolpyruvate (R01858, EC 2.7.1.40). Catalysed by pyruvate kinase: pykA.
  dGDP <=> dGMP. ATP + dGMP <=> ADP + dGDP (R02090, EC 2.7.4.8). Catalysed by guanylate kinase: gmK.
  dCDP <=> dCMP. ATP + dCMP <=> ADP + dCDP (R01665, EC 2.7.4.25). Catalysed by CMP/dCMP kinase: cmk.
  (Alginate)n <=> Oligouronide with 4-deoxy-alpha-L-erythro-hex-4-enopyranuronosyl group (R03706, EC 4.2.2.3). Catalysed by poly(beta-D-mannuronate) lyase: BAV2839.
  L-Alanine <=> D-Alanine (R00401, EC 5.1.1.1). Catalysed by alanine racemase: dadX (BAV2416).
  Formate <=> CO2. Formate + NAD+ <=> H+ + CO2 + NADH (R00519, EC 1.17.1.9). Catalysed by formate dehydrogenase major subunit: fdsA (BAV0816), fdnG (BAV3142); formate dehydrogenase iron-sulfur subunit: fdsB (BAV0817), fdnH (BAV3144); formate dehydrogenase subunit delta: fdsD (BAV0814); formate dehydrogenase subunit gamma: fdsG (BAV0818), fdnI (BAV3145).
  4-Guanidinobutanamide <=> 4-Guanidinobutanoate. 4-Guanidinobutanamide + H2O <=> 4-Guanidinobutanoate + Ammonia (R03180, EC 3.5.1.4). Catalysed by amidase: BAV0996, BAV2498.
  D-Arginine <=> 5-Guanidino-2-oxopentanoate. D-Arginine + 2-Oxo acid <=> 5-Guanidino-2-oxopentanoate + D-Amino acid (R02924, EC 2.6.1.21). Catalysed by D-alanine transaminase: dat.
  Indole <=> L-Tryptophan. L-Serine + Indole <=> L-Tryptophan + H2O (R00674, EC 4.2.1.20). Catalysed by tryptophan synthase alpha chain: trpA; tryptophan synthase beta chain: trpB.
  Pyridoxal phosphate <=> Pyridoxamine phosphate. Pyridoxamine phosphate + H2O + Oxygen <=> Pyridoxal phosphate + Ammonia + Hydrogen peroxide (R00277, EC 1.4.3.5). Catalysed by pyridoxamine 5'-phosphate oxidase: pdxH.
  Pyridoxamine phosphate <=> Pyridoxamine. ATP + Pyridoxamine <=> ADP + Pyridoxamine phosphate (R02493, EC 2.7.1.35). Catalysed by pyridoxine kinase: pdxK.
  3-Hydroxy-9,10-secoandrosta-1,3,5(10)-triene-9,17-dione <=> 3,4-Dihydroxy-9,10-secoandrosta-1,3,5(10)-triene-9,17-dione. 3-Hydroxy-9,10-secoandrosta-1,3,5(10)-triene-9,17-dione + Reduced FMN + Oxygen <=> 3,4-Dihydroxy-9,10-secoandrosta-1,3,5(10)-triene-9,17-dione + FMN + H2O (R09819, EC 1.14.14.12). Catalysed by 3-hydroxy-9,10-secoandrosta-1,3,5(10)-triene-9,17-dione monooxygenase: BAV0595; 3-hydroxy-9,10-secoandrosta-1,3,5(10)-triene-9,17-dione monooxygenase reductase component: BAV1593.
  dTTP <=> dTMP. dTTP + H2O <=> dTMP + Diphosphate (R11323, EC 3.6.1.-). Catalysed by nucleoside triphosphate pyrophosphatase: BAV2213.
  Thymidine <=> dTMP. dTMP + H2O <=> Thymidine + Orthophosphate (R01569, EC 3.1.3.5). Catalysed by 5'-nucleotidase: BAV0323; 5'/3'-nucleotidase: surE.
  7,8-Diaminononanoate <=> 8-Amino-7-(carboxyamino)nonanoate. 7,8-Diaminononanoate + CO2 <=> 8-Amino-7-(carboxyamino)nonanoate (R12933, EC 6.3.3.3). Catalysed by dethiobiotin synthetase: bioCD.
  3-Hydroxypimeloyl-CoA <=> 3-Oxopimeloyl-CoA. 3-Hydroxypimeloyl-CoA + NAD+ <=> 3-Oxopimeloyl-CoA + NADH + H+ (R05305, EC 1.1.1.35). Catalysed by 3-hydroxyacyl-CoA dehydrogenase: phbB.
  3-Oxopimeloyl-CoA <=> Glutaryl-CoA. 3-Oxopimeloyl-CoA + CoA <=> Glutaryl-CoA + Acetyl-CoA (R05586, EC 2.3.1.16). Catalysed by acetyl-CoA acyltransferase: BAV2554.
  Biotin <=> Biotinyl-5'-AMP. ATP + Biotin <=> Diphosphate + Biotinyl-5'-AMP (R01074, EC 6.3.4.15). Catalysed by BirA family transcriptional regulator, biotin operon repressor / biotin---[acetyl-CoA-carboxylase] ligase: birA (BAV0129).
  Biotinyl-5'-AMP <=> Holo-[carboxylase]. Biotinyl-5'-AMP + Apo-[carboxylase] <=> AMP + Holo-[carboxylase] (R05145, EC 6.3.4.15). Catalysed by BirA family transcriptional regulator, biotin operon repressor / biotin---[acetyl-CoA-carboxylase] ligase: birA.
  Urea <=> Urea-1-carboxylate. ATP + Urea + HCO3- <=> ADP + Orthophosphate + Urea-1-carboxylate (R00774, EC 6.3.4.6). Catalysed by urea/guanidine carboxylase: BAV3298.
  Urea-1-carboxylate <=> CO2. Urea-1-carboxylate + H2O <=> 2 CO2 + 2 Ammonia (R00005, EC 3.5.1.54). Catalysed by allophanate hydrolase: BAV0804.
  HCO3- <=> CO2. HCO3- + H+ <=> CO2 + H2O (R10092, EC 4.2.1.1). Catalysed by carbonic anhydrase: BAV0303.
  4a-Hydroxytetrahydrobiopterin <=> Dihydrobiopterin. 4a-Hydroxytetrahydrobiopterin <=> Dihydrobiopterin + H2O (R04734, EC 4.2.1.96). Catalysed by 4a-hydroxytetrahydrobiopterin dehydratase: BAV0690.
  Tetrahydrobiopterin <=> 7,8-Dihydrobiopterin. Tetrahydrobiopterin + NADP+ <=> 7,8-Dihydrobiopterin + NADPH + H+ (R11765, EC 1.5.1.3). Catalysed by dihydrofolate reductase: folA.
  L-Ornithine <=> L-Proline. L-Ornithine <=> L-Proline + Ammonia (R00671, EC 4.3.1.12). Catalysed by ornithine cyclodeaminase: arcB (BAV0458).
  O-Acetyl-L-serine <=> S-Sulfo-L-cysteine. O-Acetyl-L-serine + Thiosulfate <=> S-Sulfo-L-cysteine + Acetate (R03132, EC 2.5.1.144). Catalysed by S-sulfo-L-cysteine synthase (O-acetyl-L-serine-dependent): cysM (BAV1361).
  Ectoine <=> 5-Hydroxyectoine. Ectoine + 2-Oxoglutarate + Oxygen <=> 5-Hydroxyectoine + Succinate + CO2 (R08050, EC 1.14.11.55). Catalysed by ectoine hydroxylase: thpD (BAV2371).
  Reduced FMN <=> FMN. Reduced FMN + NADP+ <=> FMN + NADPH + H+ (R05706, EC 1.5.1.38). Catalysed by FMN reductase: ssuE.
  Reduced FMN <=> Prenylated FMNH2. Dimethylallyl phosphate + Reduced FMN <=> Prenylated FMNH2 + Orthophosphate (R11225, EC 2.5.1.129). Catalysed by flavin prenyltransferase: ubiX.
  2-Hydroxyhepta-2,4-dienedioate <=> 2,4-Dihydroxyhept-2-enedioate. 2-Hydroxyhepta-2,4-dienedioate + H2O <=> 2,4-Dihydroxyhept-2-enedioate (R06897, EC 4.2.1.-). Catalysed by 2-oxo-hept-3-ene-1,7-dioate hydratase: hpaH (BAV0662), hpaH (BAV1262).
  2-Oxohept-3-enedioate <=> 2,4-Dihydroxyhept-2-enedioate. 2-Oxohept-3-enedioate + H2O <=> 2,4-Dihydroxyhept-2-enedioate (R04132, EC 4.2.1.-). Catalysed by 2-oxo-hept-3-ene-1,7-dioate hydratase: hpaH.
